# Cardiolipin Biosynthesis CL(16:0/22:5(4Z,7Z,10Z,13Z,16Z)/18:1(11Z)/16:0) (SMP0092827, PW093848)

Organism: Rattus norvegicus
Category: Metabolic

## Description
Cardiolipin (CL) is an important component of the inner mitochondrial membrane where it constitutes about 20% of the total lipid composition. It is essential for the optimal function of numerous enzymes that are involved in mitochondrial energy metabolism (Wikipedia). Cardiolipin biosynthesis occurs mainly in the mitochondria, but there also exists an alternative synthesis route for CDP-diacylglycerol that takes place in the endoplasmic reticulum. This second route may supplement this pathway. All membrane-localized enzymes are coloured dark green in the image. First, dihydroxyacetone phosphate (or glycerone phosphate) from glycolysis is used by the cytosolic enzyme glycerol-3-phosphate dehydrogenase [NAD(+)] to synthesize sn-glycerol 3-phosphate. Second, the mitochondrial outer membrane enzyme glycerol-3-phosphate acyltransferase esterifies an acyl-group to the sn-1 position of sn-glycerol 3-phosphate to form 1-acyl-sn-glycerol 3-phosphate (lysophosphatidic acid or LPA). Third, the enzyme 1-acyl-sn-glycerol-3-phosphate acyltransferase converts LPA into phosphatidic acid (PA or 1,2-diacyl-sn-glycerol 3-phosphate) by esterifying an acyl-group to the sn-2 position of the glycerol backbone. PA is then transferred to the inner mitochondrial membrane to continue cardiolipin synthesis. Fourth, magnesium-dependent phosphatidate cytidylyltransferase catalyzes the conversion of PA into CDP-diacylglycerol. Fifth, CDP-diacylglycerol--glycerol-3-phosphate 3-phosphatidyltransferase synthesizes phosphatidylglycerophosphate (PGP). Sixth, phosphatidylglycerophosphatase and protein-tyrosine phosphatase dephosphorylates PGP to form phosphatidylglycerol (PG). Last, cardiolipin synthase catalyzes the synthesis of cardiolipin by transferring a phosphatidyl group from a second CDP-diacylglycerol to PG. It requires a divalent metal cation cofactor.

## Reactions and transport
1. NADH + Dihydroxyacetone phosphate + Hydrogen Ion => NAD + Glycerol 3-phosphate; catalysed by Glycerol-3-phosphate dehydrogenase [NAD(+)], cytoplasmic (Gpd1l)
2. Palmityl-CoA + Glycerol 3-phosphate => Coenzyme A + LPA(16:0/0:0); catalysed by Glycerol-3-phosphate acyltransferase 2, mitochondrial (Gpat2)
3. Osbondoyl-CoA + LPA(16:0/0:0) => Coenzyme A + PA(16:0/22:5(4Z,7Z,10Z,13Z,16Z)); catalysed by 1-acylglycerol-3-phosphate O-acyltransferase 1
4. Transport: PA(16:0/22:5(4Z,7Z,10Z,13Z,16Z)) [Mitochondrial Outer Membrane] => PA(16:0/22:5(4Z,7Z,10Z,13Z,16Z)) [Mitochondrial Inner Membrane]
5. PA(16:0/22:5(4Z,7Z,10Z,13Z,16Z)) + Cytidine triphosphate => CDP-DG(16:0/22:5(4Z,7Z,10Z,13Z,16Z)) + Pyrophosphate; catalysed by Phosphatidate cytidylyltransferase (Cds2); EC 2.7.7.41
6. CDP-DG(16:0/22:5(4Z,7Z,10Z,13Z,16Z)) + Glycerol 3-phosphate => Cytidine monophosphate + PGP(16:0/22:5(4Z,7Z,10Z,13Z,16Z)); catalysed by CDP-diacylglycerol--glycerol-3-phosphate 3-phosphatidyltransferase (Pgs1); EC 2.7.8.5
7. Water + PGP(16:0/22:5(4Z,7Z,10Z,13Z,16Z)) => PG(16:0/22:5(4Z,7Z,10Z,13Z,16Z)) + Phosphate; catalysed by Phosphatidylglycerophosphatase and protein-tyrosine phosphatase 1 (Ptpmt1)
8. CDP-DG(18:1(11Z)/16:0) + PG(16:0/22:5(4Z,7Z,10Z,13Z,16Z)) => Cytidine monophosphate + CL(16:0/22:5(4Z,7Z,10Z,13Z,16Z)/18:1(11Z)/16:0); catalysed by Cardiolipin synthase (CMP-forming) (Crls1)

## Linked pathways
Glycolysis via Dihydroxyacetone phosphate

## Proteins
Phosphatidate cytidylyltransferase (Cds2, G3V8W2); Phosphatidylglycerophosphatase and protein-tyrosine phosphatase 1 (Ptpmt1, G3V7B6); CDP-diacylglycerol--glycerol-3-phosphate 3-phosphatidyltransferase (Pgs1, D4A5W8); Cardiolipin synthase (CMP-forming) (Crls1, Q5U2V5); Glycerol-3-phosphate dehydrogenase [NAD(+)] (Gpd1l, D3ZAP9); Glycerol-3-phosphate acyltransferase 2, mitochondrial (Gpat2, D3ZI76); 1-acylglycerol-3-phosphate O-acyltransferase 1

## Metabolites
CDP-DG(16:0/22:5(4Z,7Z,10Z,13Z,16Z)); CDP-DG(18:1(11Z)/16:0); CL(16:0/22:5(4Z,7Z,10Z,13Z,16Z)/18:1(11Z)/16:0); Coenzyme A; Cytidine monophosphate; Cytidine triphosphate; Dihydroxyacetone phosphate; Glycerol 3-phosphate; Hydrogen Ion; LPA(16:0/0:0); NAD; NADH; Osbondoyl-CoA; PA(16:0/22:5(4Z,7Z,10Z,13Z,16Z)); PG(16:0/22:5(4Z,7Z,10Z,13Z,16Z)); PGP(16:0/22:5(4Z,7Z,10Z,13Z,16Z)); Palmityl-CoA; Phosphate; Pyrophosphate; Water